AOryzifermentans (Anna-cell/mimeco): (-)-dehydrodiconiferyl alcohol degradation
Organism: an organism or community that the file does not name
5 reactions and 5 genes.

- H2O + NAD + Benzaldehyde <=> 2 H+ + NADH + Benzoate in the cytosol. Benzaldehyde:NAD+ oxidoreductase (EC 1.2.1.29), encoded by WP_006116615.1 or WP_063353568.1 or WP_089179393.1 or WP_089179402.1 or WP_089179531.1.
- H2O + NAD + Gentisate aldehyde <=> 2 H+ + NADH + Gentisate in the cytosol. Gentisate aldehyde:NAD+ oxidoreductase (EC 1.2.1.29), encoded by WP_006116615.1 or WP_063353568.1 or WP_089179393.1 or WP_089179402.1 or WP_089179531.1.
- H2O + NAD + 4-Hydroxyphenylacetaldehyde <=> 2 H+ + NADH + 4-Hydroxyphenylacetate in the cytosol. 4-Hydroxyphenylacetaldehyde:NAD+ oxidoreductase (EC 1.2.1.29), encoded by WP_006116615.1 or WP_063353568.1 or WP_089179393.1 or WP_089179402.1 or WP_089179531.1.
- H2O + NAD + Protocatechuatealdehyde <=> 2 H+ + NADH + Homoprotocatechuate in the cytosol. 3,4-Dihydroxyphenylacetaldehyde:NAD+ oxidoreductase (EC 1.2.1.29), encoded by WP_006116615.1 or WP_063353568.1 or WP_089179393.1 or WP_089179402.1 or WP_089179531.1.
- H2O + NAD + Cuminaldehyde <=> 2 H+ + NADH + p-Cumate in the cytosol. p-cumic aldehyde:NAD+ oxidoreductase (EC 1.2.1.29), encoded by WP_006116615.1 or WP_063353568.1 or WP_089179393.1 or WP_089179402.1 or WP_089179531.1.